AGORA2 Helicobacter pylori Hp M1: Nucleotide interconversion
Organism: Helicobacter pylori Hp M1
52 reactions and 28 genes.
Reactions are grouped by the subsystem they have in other AGORA2 strains.

1. 2,3-Cyclic UMP 3-nucleotidohydrolase, EC 3.1.4.16
   2,3-cyclic UMP(1-) + H2O => 3-UMP(2-) + H+  (cytoplasm)
   Genes: WP_000733546.1 or HPHPM1_RS03865
   MetaNetX MNXR34

2. 2,3-Cyclic CMP 3-nucleotidohydrolase, EC 3.1.4.16
   2,3-Cyclic CMP + H2O => 3-cmp + H+  (cytoplasm)
   Genes: HPHPM1_RS03865 or WP_000733546.1
   MetaNetX MNXR35

3. 2,3-Cyclic AMP 3-nucleotidohydrolase, EC 3.1.4.16
   2,3-Cyclic AMP + H2O => 3-AMP(2-) + H+  (cytoplasm)
   Genes: HPHPM1_RS03865 or WP_000733546.1
   MetaNetX MNXR36

4. 2,3-Cyclic GMP 3-nucleotidohydrolase, EC 3.1.4.16
   2,3-Cyclic GMP + H2O => 3-GMP + H+  (cytoplasm)
   Genes: WP_000733546.1 or HPHPM1_RS03865
   MetaNetX MNXR37

5. Adenylate Kinase, EC 2.7.4.3
   AMP + ATP <=> 2 ADP  (cytoplasm)
   Genes: 992117.3.885_17.peg
   Rhea 12976; KEGG R00127; MetaNetX MNXR95450

6. adenylate kinase (Inorganic triphosphate), EC 2.7.4.3
   AMP + triphosphate(5-) <=> ADP + Diphosphate  (cytoplasm)
   Genes: WP_000811265.1 or HPHPM1_RS06625
   MetaNetX MNXR480

7. Adentylate Kinase (GTP), EC 2.7.4.10, 2.7.4.4
   AMP + GTP <=> ADP + GDP  (cytoplasm)
   Genes: 992117.3.885_17.peg
   MetaNetX MNXR95452

8. Adenosine Kinase, EC 2.7.1.20, 2.7.1.74
   Adenosine + ATP => ADP + AMP + H+  (cytoplasm)
   Genes: WP_000601323.1 or HPHPM1_RS07665
   Rhea 20827; KEGG R00185; MetaNetX MNXR95456

9. 3, 5-Bisphosphate Nucleotidase, EC 3.1.3.7, 3.1.3.97
   H2O + adenosine 3,5-bismonophosphate(4-) => AMP + phosphate  (cytoplasm)
   Rhea 10043; KEGG R00188; MetaNetX MNXR96321

10. Cytidylate Kinase (CMP), EC 2.7.4.14, 2.7.4.25
   ATP + CMP <=> ADP + CDP  (cytoplasm)
   Rhea 11603; KEGG R00512; MetaNetX MNXR97047

11. adenylate kinase (CTP)
   AMP + CTP <=> ADP + CDP  (cytoplasm)
   Genes: 992117.3.885_17.peg

12. Nucleoside-Diphosphate Kinase (ATP:CDP), EC 2.7.4.6
   ATP + CDP <=> ADP + CTP  (cytoplasm)
   Genes: HPHPM1_RS04290 or WP_000813746.1
   Rhea 25240; KEGG R00570; MetaNetX MNXR101936

13. dCTP deaminase, EC 3.5.4.13
   CTP + H2O + H+ => Ammonium + UTP  (cytoplasm)
   Genes: WP_000523105.1 or HPHPM1_RS06325
   MetaNetX MNXR82167

14. CTP Synthase (NH3), EC 6.3.4.2
   ATP + Ammonium + UTP => ADP + CTP + 2 H+ + phosphate  (cytoplasm)
   Genes: HPHPM1_RS04995
   Rhea 16600; KEGG R00571; MetaNetX MNXR96944

15. Nucleoside-Diphosphate Kinase (ATP:UDP), EC 2.7.4.6
   ATP + UDP <=> ADP + UTP  (cytoplasm)
   Genes: 992117.3.398_16.peg
   Rhea 25101; KEGG R00156; MetaNetX MNXR101935

16. Uridine triphosphate:AMP phosphotransferase, EC 2.7.4.10
   AMP + UTP <=> ADP + UDP  (cytoplasm)
   Genes: 992117.3.885_17.peg
   MetaNetX MNXR73615

17. Ribonucleoside-Diphosphate Reductase (CDP), EC 1.17.4.1
   CDP + Reduced thioredoxin => dCDP + H2O + Oxidized thioredoxin  (cytoplasm)
   Genes: HPHPM1_RS06275 or HPHPM1_RS06945
   KEGG R02024; MetaNetX MNXR104064

18. adenylate kinase (dCTP)
   AMP + dCTP <=> ADP + dCDP  (cytoplasm)
   Genes: 992117.3.885_17.peg

19. Nucleoside-Diphosphate Kinase (ATP:dCDP), EC 2.7.4.6
   ATP + dCDP <=> ADP + dCTP  (cytoplasm)
   Genes: HPHPM1_RS04290 or WP_000813746.1
   Rhea 27681; KEGG R02326; MetaNetX MNXR101939

20. dCTP deaminase, EC 3.5.4.13
   dCTP + H2O + H+ => dUTP + Ammonium  (cytoplasm)
   Genes: WP_000523105.1 or HPHPM1_RS06325
   Rhea 22683; KEGG R02325; MetaNetX MNXR97201

21. adenylate kinase (dUTP)
   AMP + dUTP <=> ADP + dUDP  (cytoplasm)
   Genes: 992117.3.885_17.peg

22. Nucleoside-Diphosphate Kinase (ATP:dUDP), EC 2.7.4.6
   ATP + dUDP <=> ADP + dUTP  (cytoplasm)
   Genes: HPHPM1_RS04290 or WP_000813746.1
   Rhea 28585; KEGG R02331; MetaNetX MNXR101938

23. ATP:dUMP Phosphotransferase, EC 3.2.1.18
   ATP + dUMP <=> ADP + dUDP  (cytoplasm)
   Genes: HPHPM1_RS04895 or WP_001058030.1 or WP_000289033.1
   MetaNetX MNXR70065

24. Deoxyguanylate Kinase (dGMP:ATP), EC 2.7.4.12, 2.7.4.13, 2.7.4.8
   ATP + dGMP <=> ADP + dGDP  (cytoplasm)
   Genes: HPHPM1_RS04895 or WP_001058030.1 or WP_001058030.1 or HPHPM1_RS04895
   Rhea 12700; KEGG R02090; MetaNetX MNXR97320

25. adenylate kinase (dGTP)
   AMP + dGTP <=> ADP + dGDP  (cytoplasm)
   Genes: 992117.3.885_17.peg

26. Nucleoside-Diphosphate Kinase (ATP:dGDP), EC 2.7.4.6
   ATP + dGDP <=> ADP + dGTP  (cytoplasm)
   Genes: HPHPM1_RS04290 or WP_000813746.1
   Rhea 27693; KEGG R01857; MetaNetX MNXR96118

27. Deoxyuridine Phosphorylase, EC 2.4.2.1, 2.4.2.2, 2.4.2.3, 2.4.2.4
   Deoxyuridine + phosphate <=> 2-Deoxy-D-ribose 1-phosphate + uracil  (cytoplasm)
   Genes: HPHPM1_RS08950 or WP_000725468.1 or WP_000187718.1
   Rhea 22827; KEGG R02484; MetaNetX MNXR97818

28. Nucleoside-Diphosphate Kinase (ATP:GDP), EC 2.7.4.6
   ATP + GDP <=> ADP + GTP  (cytoplasm)
   Genes: HPHPM1_RS04290 or WP_000813746.1
   Rhea 27689; KEGG R00330; MetaNetX MNXR96119

29. Nucleoside-Diphosphate Kinase (ATP:DIDP), EC 2.7.4.6
   ATP + dIDP <=> ADP + dITP(4-)  (cytoplasm)
   Genes: WP_000813746.1
   Rhea 30942; KEGG R03530; MetaNetX MNXR101934

30. Nucleoside-Diphosphate Kinase (ATP:IDP), EC 2.7.4.6
   ATP + IDP(3-) <=> ADP + ITP(3-)  (cytoplasm)
   Genes: HPHPM1_RS04290 or WP_000813746.1
   Rhea 30350; KEGG R00722; MetaNetX MNXR101941

31. ATP:nucleoside-phosphate phosphotransferase
   ATP + Nucleoside phosphate <=> ADP + Nucleoside diphosphate  (cytoplasm)
   Genes: HPHPM1_RS04895 or WP_001058030.1

32. guanosine-3,5-bis(diphosphate) 3-diphosphatase, EC 3.1.7.2
   H2O + Guanosine 3,5-bis(diphosphate) => GDP + Diphosphate  (cytoplasm)
   Genes: HPHPM1_RS07385
   MetaNetX MNXR69771

33. Purine-Nucleoside Phosphorylase (Adenosine), EC 2.4.2.1
   Adenosine + phosphate <=> Adenine + alpha-D-Ribose 1-phosphate  (cytoplasm)
   Genes: HPHPM1_RS08950 or WP_000187718.1 or WP_000725468.1
   Rhea 27645; KEGG R01561; MetaNetX MNXR103343

34. Purine-Nucleoside Phosphorylase (Xanthosine), EC 2.4.2.-, 2.4.2.1
   phosphate + xanthosine <=> alpha-D-Ribose 1-phosphate + Xanthine  (cytoplasm)
   Genes: HPHPM1_RS08950 or WP_000725468.1 or WP_000187718.1
   Rhea 27641; KEGG R02297; MetaNetX MNXR103349

35. Ribonucleoside-Diphosphate Reductase (ADP), EC 1.17.4.1
   ADP + Reduced thioredoxin => dADP + H2O + Oxidized thioredoxin  (cytoplasm)
   Genes: HPHPM1_RS06275 or HPHPM1_RS06945
   KEGG R02017; MetaNetX MNXR104060

36. adenylate kinase (dATP)
   AMP + dATP <=> ADP + dADP  (cytoplasm)
   Genes: 992117.3.885_17.peg

37. guanylate kinase (GMPdATP), EC 2.7.4.8
   dATP + GMP <=> dADP + GDP  (cytoplasm)
   Genes: HPHPM1_RS04895 or WP_001058030.1
   MetaNetX MNXR69139

38. Nucleoside-Diphosphate Kinase (ATP:dADP), EC 2.7.4.6
   ATP + dADP <=> ADP + dATP  (cytoplasm)
   Genes: HPHPM1_RS04290 or WP_000813746.1
   Rhea 27677; KEGG R01137; MetaNetX MNXR101940

39. ATP:AMP Phosphotransferase Ec:2.7.4.11
   ATP + dAMP(2-) <=> ADP + dADP  (cytoplasm)
   Genes: HPHPM1_RS06625 or WP_000811265.1
   MetaNetX MNXR68634

40. Ribonucleoside-Diphosphate Reductase (GDP), EC 1.17.4.1
   GDP + Reduced thioredoxin => dGDP + H2O + Oxidized thioredoxin  (cytoplasm)
   Genes: HPHPM1_RS06275 or HPHPM1_RS06945
   KEGG R02019; MetaNetX MNXR104062

41. Ribonucleoside-Diphosphate Reductase (UDP), EC 1.17.4.1
   Reduced thioredoxin + UDP => dUDP + H2O + Oxidized thioredoxin  (cytoplasm)
   Genes: HPHPM1_RS06275 or HPHPM1_RS06945
   KEGG R02018; MetaNetX MNXR104066

42. Sulfate Adenylyltransferase, EC 2.7.7.4
   ATP + H+ + sulfate => 5-adenylyl sulfate(2-) + Diphosphate  (cytoplasm)
   Genes: 992117.3.1097_11.peg
   KEGG R00529; MetaNetX MNXR104240

43. Thymidylate Synthase, EC 2.1.1.45
   dUMP + 5,10-Methylenetetrahydrofolate => 7,8-Dihydrofolate + dTMP  (cytoplasm)
   KEGG R02101; MetaNetX MNXR104889

44. DTMP Kinase, EC 2.7.4.12, 2.7.4.13, 2.7.4.9
   ATP + dTMP => ADP + dTDP  (cytoplasm)
   Genes: HPHPM1_RS02610 or WP_000289033.1
   Rhea 13520; KEGG R02094; MetaNetX MNXR97804

45. adenylate kinase (dTTP)
   AMP + dTTP <=> ADP + dTDP  (cytoplasm)
   Genes: 992117.3.885_17.peg

46. Nucleoside-Diphosphate Kinase (ATP:dTDP), EC 2.7.4.6
   ATP + dTDP <=> ADP + dTTP  (cytoplasm)
   Genes: HPHPM1_RS04290 or WP_000813746.1
   Rhea 27685; KEGG R02093; MetaNetX MNXR101937

47. UMP Kinase, EC 2.7.4.14, 2.7.4.22, 2.7.4.4
   ATP + UMP <=> ADP + UDP  (cytoplasm)
   Genes: HPHPM1_RS06625 or WP_000811265.1 or HPHPM1_RS04895 or WP_001058030.1
   KEGG R00158; MetaNetX MNXR105118

48. Adenylosuccinate Synthase, EC 6.3.4.4
   L-aspartate + GTP + IMP => N6-(1,2-Dicarboxyethyl)-AMP + GDP + 2 H+ + phosphate  (cytoplasm)
   Genes: 992117.3.459.peg
   Rhea 15756; KEGG R01135; MetaNetX MNXR95495

49. Guanylate Kinase (GMP:ATP), EC 2.7.4.8
   ATP + GMP <=> ADP + GDP  (cytoplasm)
   Genes: WP_001058030.1 or HPHPM1_RS04895 or WP_001058030.1 or HPHPM1_RS04895
   Rhea 20783; KEGG R00332; MetaNetX MNXR100144

50. GMP Reductase, EC 1.7.1.7
   GMP + 2 H+ + NADPH => IMP + NADP+ + Ammonium  (cytoplasm)
   Genes: 992117.3.1137.peg
   Rhea 17188; KEGG R01134; MetaNetX MNXR100382

51. IMP Dehydrogenase, EC 1.1.1.205
   H2O + IMP + NAD+ => H+ + NADH + Xanthosine 5-phosphate  (cytoplasm)
   Genes: 992117.3.860_19.peg
   Rhea 11711; KEGG R01130; MetaNetX MNXR100830

52. GMP Synthase, EC 6.3.5.2
   ATP + L-glutamine + H2O + Xanthosine 5-phosphate => AMP + L-glutamate + GMP + 2 H+ + Diphosphate  (cytoplasm)
   Genes: 992117.3.1114_17.peg
   Rhea 11683; KEGG R01231; MetaNetX MNXR100384